AGORA2 Salmonella enterica subsp enterica serovar Kentucky str CDC 191: Alanine and aspartate metabolism
Organism: Salmonella enterica subsp enterica serovar Kentucky str CDC 191
12 reactions and 25 genes.

1. Alanine Racemase, EC 5.1.1.1
   L-alanine <-> D-alanine  (cytosol)
   Genes: (SEKB_RS19465 or WP_000197905.1 or SEKB_RS08265) or (WP_000683247.1 or SEKB_RS15325)
   Rhea 20252; KEGG R00401; MetaNetX MNXR95693

2. D-alanine--D-alanine ligase (EC 6.3.2.4)
   2 D-alanine + ATP -> ADP + D-Alanyl-D-alanine + proton + hydrogenphosphate  (cytosol)
   MetaNetX MNXR614

3. D-Amino acid dehydrogenase, EC 1.4.99.1
   D-alanine + Flavin adenine dinucleotide oxidized + Water -> Flavin adenine dinucleotide reduced + Ammonium + Pyruvate  (cytosol)
   Genes: SEKB_RS19470 or WP_001266935.1
   MetaNetX MNXR82105

4. N-Acetyl-L-Aspartate Amidohydrolase, EC 3.5.1.15
   N-acetyl-L-aspartate(2-) + Water -> Acetate + L-aspartate  (cytosol)
   Genes: WP_000106464.1 or SEKB_RS16790
   MetaNetX MNXR101806

5. Argininosuccinate Synthase, EC 6.3.4.5
   L-aspartate + ATP + L-citrulline -> AMP + N(omega)-(L-Arginino)succinate + proton + Diphosphate  (cytosol)
   Genes: WP_000207654.1 or SEKB_RS11105
   Rhea 10935; KEGG R01954; MetaNetX MNXR95949

6. Argininosuccinate Lyase, EC 4.3.2.1
   N(omega)-(L-Arginino)succinate <-> L-arginine + Fumarate  (cytosol)
   Genes: WP_001230064.1 or SEKB_RS16195
   Rhea 24023; KEGG R01086; MetaNetX MNXR95948

7. Asparagine Synthase (Glutamine-Hydrolysing), EC 6.3.5.4
   L-aspartate + ATP + L-glutamine + Water -> AMP + L-asparagine + L-glutamate + proton + Diphosphate  (cytosol)
   Genes: SEKB_RS05370
   Rhea 12231; KEGG R00578; MetaNetX MNXR96059

8. L Aspartate ammonia ligase ADP forming
   L-aspartate + ATP + Ammonium <-> ADP + L-asparagine + proton + hydrogenphosphate  (cytosol)
   Genes: WP_000442833.1 or SEKB_RS10370
   MetaNetX MNXR93660

9. L-Asparagine Amidohydrolase / Cyanoamino Acid Metabolism / Nitrogen Metabolism Ec:3.5.1.1 Ec:3.5.1.38
   L-asparagine + Water -> L-aspartate + Ammonium  (cytosol)
   Genes: SEKB_RS23375 or SEKB_RS23245 or SEKB_RS13475 or SEKB_RS21580 or WP_000702746.1
   MetaNetX MNXR81754

10. asparagine synthetase, EC 6.3.1.1
   L-aspartate + ATP + Ammonium -> AMP + L-asparagine + proton + Diphosphate  (cytosol)
   Genes: SEKB_RS21760
   MetaNetX MNXR81756

11. L-aspartase, EC 4.3.1.1
   L-aspartate -> Fumarate + Ammonium  (cytosol)
   Genes: WP_000069440.1 or SEKB_RS08740
   Rhea 16604; KEGG R00490; MetaNetX MNXR96099

12. Aspartate Transaminase, EC 2.6.1.1
   2-Oxoglutarate + L-aspartate <-> L-glutamate + Oxaloacetate  (cytosol)
   Genes: SEKB_RS17615
   Rhea 21827; KEGG R00355; MetaNetX MNXR96079

Genes: SEKB_RS19465, WP_000197905.1, SEKB_RS08265, WP_000683247.1, SEKB_RS15325, WP_001230064.1, SEKB_RS16195, WP_000207654.1, SEKB_RS11105, SEKB_RS05370, SEKB_RS21760, WP_000442833.1, SEKB_RS10370, WP_000069440.1, SEKB_RS08740, SEKB_RS17615, SEKB_RS19470, WP_001266935.1, WP_000106464.1, SEKB_RS16790, SEKB_RS23375, SEKB_RS23245, SEKB_RS13475, SEKB_RS21580, WP_000702746.1